A KEGG organism pathway
Organism: Francisella sp. LA112445 (Prokaryotes > Bacteria > other Gammaproteobacteria > Francisella) (part 5 of 5)
The steps and any description are KEGG's general ones. This genome's genes are matched to them by orthology.

## Further reactions
  2-Polyprenyl-6-methoxy-1,4-benzoquinone <=> 2-Polyprenyl-3-methyl-6-methoxy-1,4-benzoquinone. 2-Polyprenyl-6-methoxy-1,4-benzoquinone + S-Adenosyl-L-methionine <=> 2-Polyprenyl-3-methyl-6-methoxy-1,4-benzoquinone + S-Adenosyl-L-homocysteine (R08774). Catalysed by demethylmenaquinone methyltransferase / 2-methoxy-6-polyprenyl-1,4-benzoquinol methylase: ubiE.
  2-Polyprenyl-3-methyl-6-methoxy-1,4-benzoquinone <=> 2-Polyprenyl-3-methyl-5-hydroxy-6-methoxy-1,4-benzoquinone. 2-Polyprenyl-3-methyl-6-methoxy-1,4-benzoquinone + Reduced acceptor + Oxygen <=> 2-Polyprenyl-3-methyl-5-hydroxy-6-methoxy-1,4-benzoquinone + Acceptor + H2O (R08775, EC 1.14.13.-). Catalysed by 3-demethoxyubiquinol 3-hydroxylase: coq7.
  Links Ubiquinol and Ubiquinone. 2 Ubiquinol + Oxygen + 4 H+ <=> 2 Ubiquinone + 2 H2O + 4 H+ (R11325, EC 7.1.1.7). Catalysed by cytochrome bd ubiquinol oxidase subunit I: FIP56_00930, FIP56_09225; cytochrome bd ubiquinol oxidase subunit II: cydB (FIP56_00925), FIP56_09230.
  Links Ubiquinol and Ubiquinone. 2 Ubiquinol + Oxygen + 8 H+ <=> 2 Ubiquinone + 2 H2O + 8 H+ (R11335, EC 7.1.1.3). Catalysed by cytochrome o ubiquinol oxidase subunit II: cyoA (FIP56_00940); cytochrome o ubiquinol oxidase subunit I: cyoB (FIP56_00945).
  meso-2,6-Diaminoheptanedioate <=> UDP-N-acetylmuramoyl-L-alanyl-gamma-D-glutamyl-meso-2,6-diaminopimelate. ATP + UDP-N-acetylmuramoyl-L-alanyl-D-glutamate + meso-2,6-Diaminoheptanedioate <=> ADP + Orthophosphate + UDP-N-acetylmuramoyl-L-alanyl-gamma-D-glutamyl-meso-2,6-diaminopimelate (R02788, EC 6.3.2.13). Catalysed by UDP-N-acetylmuramoyl-L-alanyl-D-glutamate--2,6-diaminopimelate ligase: FIP56_08145.
  UDP-N-acetylmuramoyl-L-alanyl-gamma-D-glutamyl-meso-2,6-diaminopimelate <=> UDP-N-acetylmuramoyl-L-alanyl-D-glutamyl-6-carboxy-L-lysyl-D-alanyl-D-alanine. ATP + UDP-N-acetylmuramoyl-L-alanyl-gamma-D-glutamyl-meso-2,6-diaminopimelate + D-Alanyl-D-alanine <=> ADP + Orthophosphate + UDP-N-acetylmuramoyl-L-alanyl-D-glutamyl-6-carboxy-L-lysyl-D-alanyl-D-alanine (R04617, EC 6.3.2.10). Catalysed by UDP-N-acetylmuramoyl-tripeptide--D-alanyl-D-alanine ligase: murF (FIP56_08135).
  UDP-N-acetylmuramoyl-L-alanyl-D-glutamyl-6-carboxy-L-lysyl-D-alanyl-D-alanine <=> Undecaprenyl-diphospho-N-acetylmuramoyl-L-alanyl-D-glutamyl-meso-2,6-diaminopimeloyl-D-alanyl-D-alanine. UDP-N-acetylmuramoyl-L-alanyl-D-glutamyl-6-carboxy-L-lysyl-D-alanyl-D-alanine + di-trans,poly-cis-Undecaprenyl phosphate <=> UMP + Undecaprenyl-diphospho-N-acetylmuramoyl-L-alanyl-D-glutamyl-meso-2,6-diaminopimeloyl-D-alanyl-D-alanine (R05630, EC 2.7.8.13). Catalysed by phospho-N-acetylmuramoyl-pentapeptide-transferase: FIP56_08035.
  Undecaprenyl-diphospho-N-acetylmuramoyl-L-alanyl-D-glutamyl-meso-2,6-diaminopimeloyl-D-alanyl-D-alanine <=> Undecaprenyl-diphospho-N-acetylmuramoyl-(N-acetylglucosamine)-L-alanyl-D-glutamyl-meso-2,6-diaminopimeloyl-D-alanyl-D-alanine. Undecaprenyl-diphospho-N-acetylmuramoyl-L-alanyl-D-glutamyl-meso-2,6-diaminopimeloyl-D-alanyl-D-alanine + UDP-N-acetyl-alpha-D-glucosamine <=> Undecaprenyl-diphospho-N-acetylmuramoyl-(N-acetylglucosamine)-L-alanyl-D-glutamyl-meso-2,6-diaminopimeloyl-D-alanyl-D-alanine + UDP (R05032, EC 2.4.1.227). Catalysed by UDP-N-acetylglucosamine--N-acetylmuramyl-(pentapeptide) pyrophosphoryl-undecaprenol N-acetylglucosamine transferase: murG (FIP56_06925).
  Sucrose <=> D-Glucose + D-Fructose. Sucrose + H2O <=> D-Fructose + D-Glucose (R00801, EC 3.2.1.20, 3.2.1.26). Catalysed by alpha-glucosidase: FIP56_05735; beta-fructofuranosidase: FIP56_00190.
  alpha,alpha-Trehalose <=> D-Glucose. alpha,alpha-Trehalose + H2O <=> 2 D-Glucose (R00010, EC 3.2.1.28). Catalysed by alpha,alpha-trehalase: FIP56_07420.
  Cellobiose <=> D-Glucose. Cellobiose + H2O <=> 2 D-Glucose (R00306, EC 3.2.1.21). Catalysed by beta-glucosidase: bglX.
  Cellodextrin <=> Cellobiose. Cellodextrin + (n-2) H2O <=> (n-2) D-Glucose + Cellobiose (R02887, EC 3.2.1.21). Catalysed by beta-glucosidase: bglX.
  beta-D-Glucoside <=> D-Glucose. beta-D-Glucoside + H2O <=> D-Glucose + ROH (R03527, EC 3.2.1.21). Catalysed by beta-glucosidase: bglX.
  Indolepyruvate <=> Indole-3-acetaldehyde. Indolepyruvate <=> Indole-3-acetaldehyde + CO2 (R01974, EC 4.1.1.74). Catalysed by indolepyruvate decarboxylase: FIP56_00530.
  3-Hydroxyanthranilate <=> Cinnavalininate. 2 3-Hydroxyanthranilate + 4 Oxygen <=> Cinnavalininate + 2 Superoxide + 2 Hydrogen peroxide + 2 H+ (R02670, EC 1.11.1.21). Catalysed by catalase-peroxidase: katG.
  Nicotinate D-ribonucleotide <=> Nicotinate. Nicotinate D-ribonucleotide + Diphosphate + ADP + Orthophosphate <=> Nicotinate + 5-Phospho-alpha-D-ribose 1-diphosphate + ATP + H2O + H+ (R01724, EC 6.3.4.21). Catalysed by nicotinate phosphoribosyltransferase: FIP56_03750.
  Nicotinate D-ribonucleoside <=> Nicotinate. Nicotinate D-ribonucleoside + Orthophosphate <=> Nicotinate + alpha-D-Ribose 1-phosphate + H+ (R02295, EC 2.4.2.1). Catalysed by purine-nucleoside phosphorylase: deoD.
  NAD+ <=> NADP+. ATP + NAD+ <=> ADP + NADP+ (R00104, EC 2.7.1.23). Catalysed by NAD+ kinase: FIP56_07915.
  NAD+ <=> NADP+. NADPH + NAD+ <=> NADP+ + NADH (R00112, EC 1.6.1.1). Catalysed by NAD(P) transhydrogenase: FIP56_04600.
  dGDP <=> dGTP. dGTP + Pyruvate <=> dGDP + Phosphoenolpyruvate (R01858, EC 2.7.1.40). Catalysed by pyruvate kinase: pyk.
  dGDP <=> dGMP. ATP + dGMP <=> ADP + dGDP (R02090, EC 2.7.4.8). Catalysed by guanylate kinase: FIP56_06390.
  dCDP <=> dCMP. ATP + dCMP <=> ADP + dCDP (R01665, EC 2.7.4.25). Catalysed by CMP/dCMP kinase: FIP56_06080.
  L-Alanine <=> D-Alanine (R00401, EC 5.1.1.1). Catalysed by alanine racemase: alr (FIP56_04065).
  L-Arginine <=> D-Arginine (R00567, EC 5.1.1.10). Catalysed by amino-acid racemase: FIP56_08320.
  Indole <=> L-Tryptophan. L-Serine + Indole <=> L-Tryptophan + H2O (R00674, EC 4.2.1.20). Catalysed by tryptophan synthase alpha chain: trpA; tryptophan synthase beta chain: trpB.
  Pyridoxamine phosphate <=> Pyridoxamine. ATP + Pyridoxamine <=> ADP + Pyridoxamine phosphate (R02493, EC 2.7.1.35). Catalysed by pyridoxine kinase: FIP56_00975.
  Thymidine <=> dTMP. ATP + Thymidine <=> ADP + dTMP (R01567, EC 2.7.1.21). Catalysed by thymidine kinase: FIP56_04830.
  7,8-Diaminononanoate <=> 8-Amino-7-(carboxyamino)nonanoate. 7,8-Diaminononanoate + CO2 <=> 8-Amino-7-(carboxyamino)nonanoate (R12933, EC 6.3.3.3). Catalysed by dethiobiotin synthetase: bioD.
  3-Hydroxypimeloyl-CoA <=> 3-Oxopimeloyl-CoA. 3-Hydroxypimeloyl-CoA + NAD+ <=> 3-Oxopimeloyl-CoA + NADH + H+ (R05305, EC 1.1.1.35). Catalysed by 3-hydroxyacyl-CoA dehydrogenase: FIP56_02670.
  3-Oxopimeloyl-CoA <=> Glutaryl-CoA. 3-Oxopimeloyl-CoA + CoA <=> Glutaryl-CoA + Acetyl-CoA (R05586, EC 2.3.1.16). Catalysed by acetyl-CoA acyltransferase: FIP56_02665.
  Biotin <=> Biotinyl-5'-AMP. ATP + Biotin <=> Diphosphate + Biotinyl-5'-AMP (R01074, EC 6.3.4.15). Catalysed by BirA family transcriptional regulator, biotin operon repressor / biotin---[acetyl-CoA-carboxylase] ligase: FIP56_03175, FIP56_05165.
  Biotinyl-5'-AMP <=> Holo-[carboxylase]. Biotinyl-5'-AMP + Apo-[carboxylase] <=> AMP + Holo-[carboxylase] (R05145, EC 6.3.4.15). Catalysed by BirA family transcriptional regulator, biotin operon repressor / biotin---[acetyl-CoA-carboxylase] ligase: FIP56_03175, FIP56_05165.
  HCO3- <=> CO2. HCO3- + H+ <=> CO2 + H2O (R10092, EC 4.2.1.1). Catalysed by carbonic anhydrase: FIP56_04275; carbonic anhydrase: FIP56_05655.
  Maltose <=> D-Glucose. Maltose + H2O <=> 2 D-Glucose (R00028, EC 3.2.1.20). Catalysed by alpha-glucosidase: FIP56_05735.
  Maltose <=> D-Glucose. Amylose + n D-Glucose <=> n Maltose (R05196, EC 2.4.1.25). Catalysed by 4-alpha-glucanotransferase: malQ.
  Tetrahydrobiopterin <=> 7,8-Dihydrobiopterin. Tetrahydrobiopterin + NADP+ <=> 7,8-Dihydrobiopterin + NADPH + H+ (R11765, EC 1.5.1.3). Catalysed by dihydrofolate reductase: FIP56_01120.
  L-Ornithine <=> L-Proline. L-Ornithine <=> L-Proline + Ammonia (R00671, EC 4.3.1.12). Catalysed by ornithine cyclodeaminase: FIP56_02635.
  Naringenin <=> Naringenin 7-O-beta-D-glucoside. Naringenin 7-O-beta-D-glucoside + H2O <=> Naringenin + beta-D-Glucose (R13081, EC 3.2.1.21). Catalysed by beta-glucosidase: bglX.
  N-Acetylneuraminate <=> N-Acetyl-D-mannosamine. N-Acetylneuraminate <=> N-Acetyl-D-mannosamine + Pyruvate (R01811, EC 4.1.3.3). Catalysed by N-acetylneuraminate lyase: FIP56_04640.
  L-2,4-Diaminobutanoate <=> 1,3-Diaminopropane. L-2,4-Diaminobutanoate <=> 1,3-Diaminopropane + CO2 (R07650, EC 4.1.1.86). Catalysed by L-2,4-diaminobutyrate decarboxylase: FIP56_09565.
  (S)-4-Hydroxymandelonitrile <=> Dhurrin. Dhurrin + H2O <=> (S)-4-Hydroxymandelonitrile + beta-D-Glucose (R10035, EC 3.2.1.21). Catalysed by beta-glucosidase: bglX.
  S-(Hydroxymethyl)glutathione <=> S-Formylglutathione. S-(Hydroxymethyl)glutathione + NAD+ <=> S-Formylglutathione + NADH + H+ (R06983, EC 1.1.1.284). Catalysed by S-(hydroxymethyl)glutathione dehydrogenase / alcohol dehydrogenase: FIP56_02070.
  5-Oxoproline <=> L-Glutamate. ATP + 5-Oxoproline + 2 H2O <=> ADP + Orthophosphate + L-Glutamate (R00251, EC 3.5.2.9). Catalysed by 5-oxoprolinase (ATP-hydrolysing) subunit B: FIP56_00345.
  Propanoate <=> Propanoyl-CoA. ATP + Propanoate + CoA <=> AMP + Diphosphate + Propanoyl-CoA (R00925, EC 6.2.1.1). Catalysed by acetyl-CoA synthetase: acs.
  Propanoate <=> Propanoyl phosphate. ATP + Propanoate <=> ADP + Propanoyl phosphate (R01353, EC 2.7.2.1). Catalysed by acetate kinase: FIP56_00575.
  myo-Inositol 4-phosphate <=> myo-Inositol. myo-Inositol 4-phosphate + H2O <=> myo-Inositol + Orthophosphate (R01186, EC 3.1.3.25). Catalysed by myo-inositol-1(or 4)-monophosphatase: FIP56_07510.
  3,4-Dihydroxymandelaldehyde <=> 3,4-Dihydroxyphenylethyleneglycol. 3,4-Dihydroxyphenylethyleneglycol + NAD+ <=> 3,4-Dihydroxymandelaldehyde + NADH + H+ (R04880, EC 1.1.1.1). Catalysed by S-(hydroxymethyl)glutathione dehydrogenase / alcohol dehydrogenase: FIP56_02070.
  L-Glutamate 5-semialdehyde <=> L-Glutamate. L-Glutamate 5-semialdehyde + NAD+ + H2O <=> L-Glutamate + NADH + H+ (R00245, EC 1.2.1.88). Catalysed by RHH-type transcriptional regulator, proline utilization regulon repressor / proline dehydrogenase / delta 1-pyrroline-5-carboxylate dehydrogenase: putA.
  Raffinose <=> Melibiose. Raffinose + H2O <=> Melibiose + D-Fructose (R02410, EC 3.2.1.26). Catalysed by beta-fructofuranosidase: FIP56_00190.
  Stachyose <=> D-Gal alpha 1->6D-Gal alpha 1->6D-Glucose. Stachyose + H2O <=> D-Gal alpha 1->6D-Gal alpha 1->6D-Glucose + D-Fructose (R03635, EC 3.2.1.26). Catalysed by beta-fructofuranosidase: FIP56_00190.
  sn-Glycerol 3-phosphate <=> Glycerone phosphate. sn-Glycerol 3-phosphate + NAD+ <=> Glycerone phosphate + NADH + H+ (R00842, EC 1.1.1.94). Catalysed by glycerol-3-phosphate dehydrogenase (NAD(P)+): FIP56_02005.
  sn-Glycerol 3-phosphate <=> Glycerone phosphate. sn-Glycerol 3-phosphate + NADP+ <=> Glycerone phosphate + NADPH + H+ (R00844, EC 1.1.1.94). Catalysed by glycerol-3-phosphate dehydrogenase (NAD(P)+): FIP56_02005.
  sn-Glycerol 3-phosphate <=> Glycerol. ATP + Glycerol <=> ADP + sn-Glycerol 3-phosphate (R00847, EC 2.7.1.30). Catalysed by glycerol kinase: glpK (FIP56_09065).
  sn-Glycerol 3-phosphate <=> Glycerone phosphate. sn-Glycerol 3-phosphate + FAD <=> Glycerone phosphate + FADH2 (R00848, EC 1.1.5.3). Catalysed by glycerol-3-phosphate dehydrogenase: FIP56_09060.
  sn-Glycerol 3-phosphate <=> 1-Acyl-sn-glycerol 3-phosphate. Acyl phosphate + sn-Glycerol 3-phosphate <=> 1-Acyl-sn-glycerol 3-phosphate + Orthophosphate (R12241, EC 2.3.1.275). Catalysed by acyl phosphate:glycerol-3-phosphate acyltransferase: plsY (FIP56_04185).
  N-Acetyl-D-glucosamine 6-phosphate <=> D-Glucosamine 6-phosphate. N-Acetyl-D-glucosamine 6-phosphate + H2O <=> D-Glucosamine 6-phosphate + Acetate (R02059, EC 3.5.1.25). Catalysed by N-acetylglucosamine-6-phosphate deacetylase: nagA (FIP56_04845).
  N-Acetyl-D-glucosamine 6-phosphate <=> N-Acetyl-D-mannosamine 6-phosphate (R02087, EC 5.1.3.9). Catalysed by N-acylglucosamine-6-phosphate 2-epimerase: FIP56_04655.
  N-Acetyl-D-glucosamine 6-phosphate <=> N-Acetylmuramic acid 6-phosphate. (R)-Lactate + N-Acetyl-D-glucosamine 6-phosphate <=> N-Acetylmuramic acid 6-phosphate + H2O (R08555, EC 4.2.1.126). Catalysed by N-acetylmuramic acid 6-phosphate etherase: murQ (FIP56_08575).
  CDP-diacylglycerol <=> Phosphatidylglycerophosphate. CDP-diacylglycerol + sn-Glycerol 3-phosphate <=> CMP + Phosphatidylglycerophosphate (R01801, EC 2.7.8.5). Catalysed by CDP-diacylglycerol---glycerol-3-phosphate 3-phosphatidyltransferase: pgsA (FIP56_01170).
  Cardiolipin <=> Phosphatidylglycerol. 2 Phosphatidylglycerol <=> Cardiolipin + Glycerol (R07390, EC 2.7.8.-). Catalysed by cardiolipin synthase A/B: cls (FIP56_05495), cls (FIP56_05500).
  D-Glucose 6-phosphate <=> D-Glucose. ATP + D-Glucose <=> ADP + D-Glucose 6-phosphate (R00299, EC 2.7.1.2). Catalysed by glucokinase: glk; glucokinase: FIP56_03250, FIP56_03520, FIP56_03525.
  D-Glucose 6-phosphate <=> D-Fructose 6-phosphate (R00771, EC 5.3.1.9). Catalysed by glucose-6-phosphate isomerase: FIP56_05880.
  Glutathione <=> Cys-Gly. Glutathione + H2O <=> Cys-Gly + L-Glutamate (R00494, EC 3.4.19.13). Catalysed by gamma-glutamyltranspeptidase / glutathione hydrolase: ggt (FIP56_06645).
  Cys-Gly <=> Glycine + L-Cysteine. Cys-Gly + H2O <=> L-Cysteine + Glycine (R00899, EC 3.4.11.1, 3.4.11.2). Catalysed by leucyl aminopeptidase: FIP56_06190, FIP56_07105; aminopeptidase N: pepN (FIP56_10220).
  Glutathione <=> (5-L-Glutamyl)-L-amino acid. Glutathione + L-Amino acid <=> Cys-Gly + (5-L-Glutamyl)-L-amino acid (R01262, EC 2.3.2.2). Catalysed by gamma-glutamyltranspeptidase / glutathione hydrolase: ggt.
  R-S-Glutathione <=> R-S-Cysteinylglycine. R-S-Glutathione + H2O <=> R-S-Cysteinylglycine + L-Glutamate (R03916, EC 2.3.2.2). Catalysed by gamma-glutamyltranspeptidase / glutathione hydrolase: ggt.
  R-S-Cysteinylglycine <=> S-Substituted L-cysteine. R-S-Cysteinylglycine + H2O <=> S-Substituted L-cysteine + Glycine (R04951, EC 3.4.11.1, 3.4.11.2). Catalysed by leucyl aminopeptidase: FIP56_06190, FIP56_07105; aminopeptidase N: pepN.
  Glutathione disulfide <=> Glutathione. 2 Glutathione + NADP+ <=> Glutathione disulfide + NADPH + H+ (R00115, EC 1.8.1.7). Catalysed by glutathione reductase (NADPH): gorA (FIP56_05660).
  Glutathione disulfide <=> Glutathione. Hydrogen peroxide + 2 Glutathione <=> Glutathione disulfide + 2 H2O (R00274, EC 1.11.1.9). Catalysed by glutathione peroxidase: FIP56_06360.
  Peptide <=> L-Proline. Peptide + H2O <=> L-Proline + Peptide (R00135, EC 3.4.11.5). Catalysed by proline iminopeptidase: pip (FIP56_09890).
  4-Hydroxy-2-oxoglutarate <=> Glyoxylate. 4-Hydroxy-2-oxoglutarate <=> Pyruvate + Glyoxylate (R00470, EC 4.1.3.42). Catalysed by 2-dehydro-3-deoxyphosphogluconate aldolase / (4S)-4-hydroxy-2-oxoglutarate aldolase: eda.
  L-Asparagine <=> L-Aspartate. L-Asparagine + H2O <=> L-Aspartate + Ammonia (R00485, EC 3.5.1.1). Catalysed by L-asparaginase: ansA (FIP56_04270); L-asparaginase / beta-aspartyl-peptidase: FIP56_06990.
  L-Asparagine <=> L-Aspartate. ATP + L-Aspartate + L-Glutamine + H2O <=> AMP + Diphosphate + L-Asparagine + L-Glutamate (R00578, EC 6.3.5.4). Catalysed by asparagine synthase (glutamine-hydrolysing): asnB (FIP56_02785), asnB (FIP56_02835), asnB (FIP56_02850).
  ITP <=> IMP. ITP + H2O <=> IMP + Diphosphate (R00720, EC 3.6.1.66). Catalysed by XTP/dITP diphosphohydrolase: rdgB.
  ITP <=> IDP. ATP + IDP <=> ADP + ITP (R00722, EC 2.7.4.6). Catalysed by nucleoside-diphosphate kinase: FIP56_01405.
  Ethanol <=> Acetaldehyde. Ethanol + NAD+ <=> Acetaldehyde + NADH + H+ (R00754, EC 1.1.1.1). Catalysed by S-(hydroxymethyl)glutathione dehydrogenase / alcohol dehydrogenase: FIP56_02070.
  Mannitol <=> D-Fructose. Mannitol + NAD+ <=> D-Fructose + NADH + H+ (R00868, EC 1.1.1.67). Catalysed by mannitol 2-dehydrogenase: FIP56_01940.
  D-Ribose <=> D-Ribose 5-phosphate. ATP + D-Ribose <=> ADP + D-Ribose 5-phosphate (R01051, EC 2.7.1.15). Catalysed by ribokinase: rbsK (FIP56_10195).
  O-Acetyl-L-homoserine <=> L-Homocysteine. O-Acetyl-L-homoserine + Hydrogen sulfide <=> L-Homocysteine + Acetate (R01287, EC 2.5.1.49). Catalysed by O-acetylhomoserine (thiol)-lyase: FIP56_08215.
  2-Oxosuccinamate <=> Oxaloacetate. 2-Oxosuccinamate + H2O <=> Oxaloacetate + Ammonia (R00348, EC 3.5.1.3). Catalysed by omega-amidase: FIP56_07835.
  Acyl-[acyl-carrier protein] <=> trans-2,3-Dehydroacyl-[acyl-carrier protein]. Acyl-[acyl-carrier protein] + NADP+ <=> trans-2,3-Dehydroacyl-[acyl-carrier protein] + NADPH + H+ (R01404, EC 1.3.1.10). Catalysed by enoyl-[acyl-carrier protein] reductase I: FIP56_07025.
  (R)-S-Lactoylglutathione <=> (R)-Lactate. (R)-S-Lactoylglutathione + H2O <=> Glutathione + (R)-Lactate (R01736, EC 3.1.2.6). Catalysed by hydroxyacylglutathione hydrolase: FIP56_07765.
  O-Acetyl-L-homoserine <=> L-Homoserine. Acetyl-CoA + L-Homoserine <=> CoA + O-Acetyl-L-homoserine (R01776, EC 2.3.1.31). Catalysed by homoserine O-succinyltransferase/O-acetyltransferase: FIP56_08210.
  O-Acetyl-L-homoserine <=> L-Homocysteine. O-Acetyl-L-homoserine + Thiosulfate + Thioredoxin + H+ <=> L-Homocysteine + Sulfite + Thioredoxin disulfide + Acetate (R02026). Catalysed by O-acetylhomoserine (thiol)-lyase: FIP56_08215.
  Nicotinamide-beta-riboside <=> Nicotinamide. Nicotinamide-beta-riboside + Orthophosphate <=> Nicotinamide + alpha-D-Ribose 1-phosphate (R02294, EC 2.4.2.1). Catalysed by purine-nucleoside phosphorylase: deoD.
  Nicotinamide D-ribonucleotide <=> NAD+. ATP + Nicotinamide D-ribonucleotide <=> Diphosphate + NAD+ (R00137, EC 2.7.7.1). Catalysed by bifunctional NMN adenylyltransferase/nudix hydrolase: FIP56_08435.
  Nicotinamide D-ribonucleotide <=> Nicotinamide. Nicotinamide D-ribonucleotide + Diphosphate <=> Nicotinamide + 5-Phospho-alpha-D-ribose 1-diphosphate (R01271, EC 2.4.2.12). Catalysed by nicotinamide phosphoribosyltransferase: FIP56_02645.
  Deoxycytidine <=> Deoxyuridine. Deoxycytidine + H2O <=> Deoxyuridine + Ammonia (R02485, EC 3.5.4.5). Catalysed by cytidine deaminase: cdd.
  Deoxyuridine <=> dUMP. ATP + Deoxyuridine <=> ADP + dUMP (R02099, EC 2.7.1.21). Catalysed by thymidine kinase: FIP56_04830.
  Deoxyuridine <=> Uracil. Deoxyuridine + Orthophosphate <=> Uracil + 2-Deoxy-D-ribose 1-phosphate (R02484, EC 2.4.2.1). Catalysed by purine-nucleoside phosphorylase: deoD.
  (R)-S-Lactoylglutathione <=> Methylglyoxal. (R)-S-Lactoylglutathione <=> Glutathione + Methylglyoxal (R02530, EC 4.4.1.5). Catalysed by lactoylglutathione lyase: gloA (FIP56_07060).
  beta-D-Fructose 6-phosphate <=> alpha-D-Glucose 6-phosphate. alpha-D-Glucose 6-phosphate <=> beta-D-Fructose 6-phosphate (R02740, EC 5.3.1.9). Catalysed by glucose-6-phosphate isomerase: FIP56_05880.
  2-Deoxy-D-ribose 1-phosphate <=> 2-Deoxy-D-ribose 5-phosphate (R02749, EC 5.4.2.7). Catalysed by phosphopentomutase: FIP56_09140.
  2-Deoxy-D-ribose 5-phosphate <=> D-Glyceraldehyde 3-phosphate. 2-Deoxy-D-ribose 5-phosphate <=> D-Glyceraldehyde 3-phosphate + Acetaldehyde (R01066, EC 4.1.2.4). Catalysed by deoxyribose-phosphate aldolase: deoC (FIP56_09135).
  2-Deoxy-D-ribose 5-phosphate <=> Deoxyribose. 2-Deoxy-D-ribose 5-phosphate + ADP <=> Deoxyribose + ATP (R02750, EC 2.7.1.15). Catalysed by ribokinase: rbsK.
  3-Oxoacyl-[acyl-carrier protein] <=> (3R)-3-Hydroxyacyl-[acyl-carrier protein]. (3R)-3-Hydroxyacyl-[acyl-carrier protein] + NADP+ <=> 3-Oxoacyl-[acyl-carrier protein] + NADPH + H+ (R02767, EC 1.1.1.100). Catalysed by 3-oxoacyl-[acyl-carrier protein] reductase: fabG.
  (3R)-3-Hydroxyacyl-[acyl-carrier protein] <=> trans-2,3-Dehydroacyl-[acyl-carrier protein]. (3R)-3-Hydroxyacyl-[acyl-carrier protein] <=> trans-2,3-Dehydroacyl-[acyl-carrier protein] + H2O (R10208, EC 4.2.1.59). Catalysed by 3-hydroxyacyl-[acyl-carrier-protein] dehydratase: fabZ.
  UDP-N-acetylmuramoyl-L-alanine <=> UDP-N-acetylmuramoyl-L-alanyl-D-glutamate. ATP + UDP-N-acetylmuramoyl-L-alanine + D-Glutamate <=> ADP + Orthophosphate + UDP-N-acetylmuramoyl-L-alanyl-D-glutamate (R02783, EC 6.3.2.9). Catalysed by UDP-N-acetylmuramoylalanine--D-glutamate ligase: murD (FIP56_08030).
  UDP-N-acetylmuramoyl-L-alanyl-gamma-D-glutamyl-L-lysine <=> UDPMurNAc(oyl-L-Ala-D-gamma-Glu-L-Lys-D-Ala-D-Ala). ATP + UDP-N-acetylmuramoyl-L-alanyl-gamma-D-glutamyl-L-lysine + D-Alanyl-D-alanine <=> ADP + Orthophosphate + UDPMurNAc(oyl-L-Ala-D-gamma-Glu-L-Lys-D-Ala-D-Ala) (R04573, EC 6.3.2.10). Catalysed by UDP-N-acetylmuramoyl-tripeptide--D-alanyl-D-alanine ligase: murF.
  UDPMurNAc(oyl-L-Ala-D-gamma-Glu-L-Lys-D-Ala-D-Ala) <=> MurAc(oyl-L-Ala-D-gamma-Glu-L-Lys-D-Ala-D-Ala)-diphospho-undecaprenol. UDPMurNAc(oyl-L-Ala-D-gamma-Glu-L-Lys-D-Ala-D-Ala) + di-trans,poly-cis-Undecaprenyl phosphate <=> UMP + MurAc(oyl-L-Ala-D-gamma-Glu-L-Lys-D-Ala-D-Ala)-diphospho-undecaprenol (R05629, EC 2.7.8.13). Catalysed by phospho-N-acetylmuramoyl-pentapeptide-transferase: FIP56_08035.
  MurAc(oyl-L-Ala-D-gamma-Glu-L-Lys-D-Ala-D-Ala)-diphospho-undecaprenol <=> Undecaprenyl-diphospho-N-acetylmuramoyl-(N-acetylglucosamine)-L-alanyl-gamma-D-glutamyl-L-lysyl-D-alanyl-D-alanine. MurAc(oyl-L-Ala-D-gamma-Glu-L-Lys-D-Ala-D-Ala)-diphospho-undecaprenol + UDP-N-acetyl-alpha-D-glucosamine <=> Undecaprenyl-diphospho-N-acetylmuramoyl-(N-acetylglucosamine)-L-alanyl-gamma-D-glutamyl-L-lysyl-D-alanyl-D-alanine + UDP (R05662, EC 2.4.1.227). Catalysed by UDP-N-acetylglucosamine--N-acetylmuramyl-(pentapeptide) pyrophosphoryl-undecaprenol N-acetylglucosamine transferase: murG.
  XTP <=> Xanthosine 5'-phosphate. XTP + H2O <=> Xanthosine 5'-phosphate + Diphosphate (R02720, EC 3.6.1.66). Catalysed by XTP/dITP diphosphohydrolase: rdgB.
  Pantetheine <=> Pantetheine 4'-phosphate. ATP + Pantetheine <=> ADP + Pantetheine 4'-phosphate (R02971, EC 2.7.1.33). Catalysed by type III pantothenate kinase: FIP56_07555, FIP56_09145.
  N-Formyl-L-aspartate <=> L-Aspartate. N-Formyl-L-aspartate + H2O <=> Formate + L-Aspartate (R00526, EC 3.5.1.15). Catalysed by aspartoacylase: FIP56_01345.
  UDP-N-acetylmuramoyl-L-alanine <=> UDP-N-acetylmuramate. ATP + UDP-N-acetylmuramate + L-Alanine <=> ADP + Orthophosphate + UDP-N-acetylmuramoyl-L-alanine (R03193, EC 6.3.2.8). Catalysed by UDP-N-acetylmuramate--alanine ligase: murC (FIP56_00305).
  Carbamate <=> Carbamoyl phosphate. ATP + Carbamate <=> ADP + Carbamoyl phosphate (R01395, EC 6.3.5.5). Catalysed by carbamoyl-phosphate synthase large subunit: carB; carbamoyl-phosphate synthase small subunit: carA.
  L-Selenocysteine <=> L-Alanine + Hydrogen selenide. L-Selenocysteine + Reduced acceptor <=> Hydrogen selenide + L-Alanine + Acceptor (R03599, EC 4.4.1.16). Catalysed by cysteine desulfurase / selenocysteine lyase: sufS (FIP56_04090).
  Glutaminyl-tRNA <=> L-Glutamine. ATP + L-Glutamine + tRNA(Gln) <=> AMP + Diphosphate + Glutaminyl-tRNA (R03652, EC 6.1.1.18). Catalysed by glutaminyl-tRNA synthetase: FIP56_08045.
  Phylloquinone <=> Phylloquinol. Phylloquinone + NADH + H+ <=> Phylloquinol + NAD+ (R03816, EC 1.6.5.2). Catalysed by NAD(P)H dehydrogenase (quinone): wrbA.
  Glutaminyl-tRNA <=> L-Glutamyl-tRNA(Gln). Glutaminyl-tRNA + L-Glutamate + Orthophosphate + ADP <=> L-Glutamyl-tRNA(Gln) + L-Glutamine + ATP + H2O (R03905, EC 6.3.5.7). Catalysed by aspartyl-tRNA(Asn)/glutamyl-tRNA(Gln) amidotransferase subunit A: gatA (FIP56_09620); aspartyl-tRNA(Asn)/glutamyl-tRNA(Gln) amidotransferase subunit B: gatB (FIP56_09615); aspartyl-tRNA(Asn)/glutamyl-tRNA(Gln) amidotransferase subunit C: gatC (FIP56_09625).
  Se-Methyl-L-selenocysteine <=> Methaneselenol. Se-Methyl-L-selenocysteine + H2O <=> Pyruvate + Ammonia + Methaneselenol (R09366, EC 4.4.1.1). Catalysed by cystathionine gamma-lyase: FIP56_00600.
  L-Selenomethionine <=> Methaneselenol. L-Selenomethionine + H2O <=> Methaneselenol + Ammonia + 2-Oxobutanoate (R04770, EC 4.4.1.1). Catalysed by cystathionine gamma-lyase: FIP56_00600.
  L-Selenomethionine <=> Selenomethionyl-tRNA(Met). ATP + L-Selenomethionine + tRNA(Met) <=> AMP + Diphosphate + Selenomethionyl-tRNA(Met) (R04773, EC 6.1.1.10). Catalysed by methionyl-tRNA synthetase: metG (FIP56_02390).
  trans-3-Chloroallyl aldehyde <=> trans-3-Chloro-2-propene-1-ol. trans-3-Chloro-2-propene-1-ol + NAD+ <=> trans-3-Chloroallyl aldehyde + NADH + H+ (R05233, EC 1.1.1.1). Catalysed by S-(hydroxymethyl)glutathione dehydrogenase / alcohol dehydrogenase: FIP56_02070.
  cis-3-Chloroallyl aldehyde <=> cis-3-Chloro-2-propene-1-ol. cis-3-Chloro-2-propene-1-ol + NAD+ <=> cis-3-Chloroallyl aldehyde + NADH + H+ (R05234, EC 1.1.1.1). Catalysed by S-(hydroxymethyl)glutathione dehydrogenase / alcohol dehydrogenase: FIP56_02070.
  L-Allothreonine <=> Glycine. L-Allothreonine <=> Glycine + Acetaldehyde (R06171, EC 4.1.2.48). Catalysed by threonine aldolase: FIP56_06865.
  (R)-Lipoate <=> Lipoyl-AMP. ATP + (R)-Lipoate <=> Diphosphate + Lipoyl-AMP (R07770, EC 6.3.1.20). Catalysed by lipoate---protein ligase: FIP56_04665.
  Linamarin <=> Acetone cyanohydrin. Linamarin + H2O <=> Acetone cyanohydrin + beta-D-Glucose (R10040, EC 3.2.1.21). Catalysed by beta-glucosidase: bglX.
  (S)-2-Aminobutanoate <=> 2-Oxobutanoate. (S)-2-Aminobutanoate + 2-Oxoglutarate <=> 2-Oxobutanoate + L-Glutamate (R10991, EC 2.6.1.42). Catalysed by branched-chain amino acid aminotransferase: FIP56_00220.
  (S)-2-Aminobutanoate <=> gamma-L-Glutamyl-L-2-aminobutyrate. ATP + L-Glutamate + (S)-2-Aminobutanoate <=> ADP + Orthophosphate + gamma-L-Glutamyl-L-2-aminobutyrate (R10993, EC 6.3.2.2). Catalysed by glutamate---cysteine ligase: gshA.
  gamma-L-Glutamyl-L-2-aminobutyrate <=> Ophthalmate. ATP + gamma-L-Glutamyl-L-2-aminobutyrate + Glycine <=> ADP + Orthophosphate + Ophthalmate (R10994, EC 6.3.2.3). Catalysed by glutathione synthase: gshB.
  (R)-Lipoate <=> Enzyme N6-(lipoyl)lysine. ATP + (R)-Lipoate + [Lipoyl-carrier protein]-L-lysine <=> Protein N6-(lipoyl)lysine + AMP + Diphosphate (R11143, EC 6.3.1.20). Catalysed by lipoate---protein ligase: FIP56_04665.
  H. pylori KDO2-lipid IVA <=> Stearoyl-KDO2-lipid IVA. Octadecanoyl-[acyl-carrier protein] + H. pylori KDO2-lipid IVA <=> Stearoyl-KDO2-lipid IVA + Acyl-carrier protein (R12193, EC 2.3.1.-). Catalysed by Kdo2-lipid IVA lauroyltransferase/acyltransferase: FIP56_00260, FIP56_00265, FIP56_00270.
  Acyl-[acyl-carrier protein] <=> Acyl phosphate. Acyl-[acyl-carrier protein] + Orthophosphate <=> Acyl phosphate + Acyl-carrier protein (R12240, EC 2.3.1.274). Catalysed by phosphate acyltransferase: plsX (FIP56_07460).
  (R)-Lipoate <=> Lipoylprotein. ATP + (R)-Lipoate + Glycine cleavage system H <=> Lipoylprotein + AMP + Diphosphate (R12433, EC 6.3.1.20). Catalysed by lipoate---protein ligase: FIP56_04665.
  Dihydrolipoate <=> Dihydrolipoyl-AMP. ATP + Dihydrolipoate <=> Dihydrolipoyl-AMP + Diphosphate (R12434). Catalysed by lipoate---protein ligase: FIP56_04665.
  Daidzin <=> Daidzein. Daidzin + H2O <=> Daidzein + beta-D-Glucose (R13051, EC 3.2.1.21). Catalysed by beta-glucosidase: bglX.
  Acyl-[acyl-carrier protein] + Malonyl-[acyl-carrier protein] <=> 3-Oxoacyl-[acyl-carrier protein] + CO2 + Acyl-carrier protein (R02768, EC 2.3.1.179). Catalysed by 3-oxoacyl-[acyl-carrier-protein] synthase II: fabF.

## Other genes on the map
  FIP56_02545: acyl-CoA desaturase [K00507; EC 1.14.19.1]
  FIP56_08955: acyl-CoA desaturase [K00507; EC 1.14.19.1]
  atpB (FIP56_09405): F0F1 ATP synthase subunit A [K02108]
  FIP56_09395: F0F1 ATP synthase subunit B [K02109]
  FIP56_09400: F0F1 ATP synthase subunit B [K02110]
  FIP56_09385: F0F1 ATP synthase subunit alpha [K02111; EC 7.1.2.2, 7.2.2.1]
  atpD (FIP56_09375): F0F1 ATP synthase subunit beta [K02112; EC 7.1.2.2, 7.2.2.1]
  FIP56_09390: F0F1 ATP synthase subunit delta [K02113]
  FIP56_09370: F0F1 ATP synthase subunit epsilon [K02114]
  FIP56_09380: F0F1 ATP synthase subunit gamma [K02115]
  cyoC (FIP56_00950): cytochrome o ubiquinol oxidase subunit III [K02299]
  cyoD (FIP56_00955): cytochrome o ubiquinol oxidase subunit IV [K02300]
  FIP56_03470: penicillin-binding protein 2 [K03587; EC 3.4.16.4]
  FIP56_04280: hypothetical protein [K03885; EC 1.6.5.9]
  FIP56_05925: D-alanyl-D-alanine carboxypeptidase [K07258; EC 3.4.16.4]
  dacB (FIP56_05970): D-alanyl-D-alanine carboxypeptidase/D-alanyl-D-alanine-endopeptidase [K07259; EC 3.4.16.4, 3.4.21.-]
  dacB (FIP56_07285): D-alanyl-D-alanine carboxypeptidase/D-alanyl-D-alanine-endopeptidase [K07259; EC 3.4.16.4, 3.4.21.-]
  FIP56_05140: D-alanyl-D-alanine carboxypeptidase family protein [K07260; EC 3.4.17.14]
  FIP56_04215: alpha-glucosidase [K15922; EC 3.2.1.199]
  FIP56_08775: serine hydrolase [K21469; EC 3.4.16.4]
  FIP56_01055: alpha-hydroxy-acid oxidizing protein [K29125; EC 1.1.5.15]

The pathway described above: Metabolic pathways - Francisella sp. LA112445
KEGG pathway frl01100

## Modules complete in this genome
  Valine/isoleucine biosynthesis, pyruvate => valine / 2-oxobutanoate => isoleucine (M00019)
  Serine biosynthesis, glycerate-3P => serine (M00020)
  Shikimate pathway, phosphoenolpyruvate + erythrose-4P => chorismate (M00022)
  Tryptophan biosynthesis, chorismate => tryptophan (M00023)
  Histidine biosynthesis, PRPP => histidine (M00026)
  De novo purine biosynthesis, PRPP + glutamine => IMP (M00048)
  Adenine ribonucleotide biosynthesis, IMP => ADP,ATP (M00049)
  Guanine ribonucleotide biosynthesis, IMP => GDP,GTP (M00050)
  Pyrimidine ribonucleotide biosynthesis, UMP => UDP/UTP,CDP/CTP (M00052)
  Deoxyribonucleotide biosynthesis, ADP/GDP/CDP/UDP => dATP/dGTP/dCTP/dUTP (M00053)
  beta-Oxidation, acyl-CoA synthesis (M00086)
  Glucuronate degradation, glucuronate => pyruvate + glyceraldehyde-3P (M00061)
  CMP-KDO biosynthesis, ribulose-5P => CMP-KDO (M00063)
  NADH:quinone oxidoreductase, prokaryotes (M00144)
  Succinate dehydrogenase, prokaryotes (M00149)
  Citrate cycle, first carbon oxidation, oxaloacetate => 2-oxoglutarate (M00010)
  Citrate cycle, second carbon oxidation, 2-oxoglutarate => oxaloacetate (M00011)
  Glycolysis, core module involving three-carbon compounds (M00002)
  Gluconeogenesis, oxaloacetate => fructose-6P (M00003)
  PRPP biosynthesis, ribose-5P => PRPP (M00005)
  Glutathione biosynthesis, glutamate => glutathione (M00118)
  Pentose phosphate pathway, non-oxidative phase, fructose-6P => ribose-5P (M00007)
  Citrate cycle (TCA cycle, Krebs cycle) (M00009)
  Threonine biosynthesis, aspartate => homoserine => threonine (M00018)
  Coenzyme A biosynthesis, pantothenate => CoA (M00120)
  Biotin biosynthesis, pimeloyl-ACP/CoA => biotin (M00123)
  UDP-Glc biosynthesis, Glc => UDP-Glc (M00549)
  Glycine cleavage system (M00621)
  Galactose degradation, Leloir pathway, galactose => alpha-D-glucose-1P (M00632)
  Cytochrome o ubiquinol oxidase (M00417)
  UDP-Gal biosynthesis, Gal => UDP-Gal (M00554)
  F-type ATPase, prokaryotes and chloroplasts (M00157)
  Phosphate acetyltransferase-acetate kinase pathway, acetyl-CoA => acetate (M00579)
  Leucine biosynthesis, 2-oxoisovalerate => 2-oxoisocaproate (M00432)
  Fatty acid biosynthesis, initiation (M00082)
  Fatty acid biosynthesis, elongation (M00083)
  CAM (Crassulacean acid metabolism), dark (M00168)
  Pyruvate oxidation, pyruvate => acetyl-CoA (M00307)
  Phosphatidylethanolamine (PE) biosynthesis, PA => PS => PE (M00093)
  Glycogen degradation, glycogen => glucose-6P (M00855)
  Glycogen biosynthesis, glucose-1P => glycogen/starch (M00854)
  Lipoic acid biosynthesis, plants and bacteria, octanoyl-ACP => dihydrolipoyl-E2/H (M00881)
  Pyrimidine deoxyribonucleotide biosynthesis, UDP => dTTP (M00938)
  Proline degradation, proline => glutamate (M00970)
  UDP-GlcNAc biosynthesis, prokaryotes, Fru-6P => UDP-GlcNAc (M00909)
  Pyridoxal phosphate biosynthesis, R5P + glyceraldehyde-3P + glutamine => pyridoxal-P (M00916)
  UDP-MurNAc biosynthesis, Fru-6P => UDP-MurNAc (M00995)
  UDP-GalNAcA biosynthesis, UDP-GlcNAc => UDP-GalNAcA (M01036)
  GDP-L-Col biosynthesis, GDP-Man => GDP-L-Col (M01017)
  UDP-ManNAcA biosynthesis, UDP-GlcNAc => UDP-ManNAcA (M01014)
  GDP-Man biosynthesis, Fru-6P => GDP-Man (M01000)

## Related pathways
  Glycolysis / Gluconeogenesis; Citrate cycle (TCA cycle); Pentose phosphate pathway; Pentose and glucuronate interconversions; Fructose and mannose metabolism; Galactose metabolism; Fatty acid biosynthesis; Fatty acid degradation; Secondary bile acid biosynthesis; Ubiquinone and other terpenoid-quinone biosynthesis; Oxidative phosphorylation; Arginine biosynthesis; Purine metabolism; Pyrimidine metabolism; Alanine, aspartate and glutamate metabolism; Glycine, serine and threonine metabolism; Monobactam biosynthesis; Cysteine and methionine metabolism; Valine, leucine and isoleucine degradation; Valine, leucine and isoleucine biosynthesis; Lysine biosynthesis; Lysine degradation; Arginine and proline metabolism; Histidine metabolism; Tyrosine metabolism; Phenylalanine metabolism; Benzoate degradation; Tryptophan metabolism; Phenylalanine, tyrosine and tryptophan biosynthesis; Novobiocin biosynthesis; beta-Alanine metabolism; Taurine and hypotaurine metabolism; Selenocompound metabolism; Cyanoamino acid metabolism; D-Amino acid metabolism; Glutathione metabolism; Starch and sucrose metabolism; Amino sugar and nucleotide sugar metabolism; Streptomycin biosynthesis; Lipopolysaccharide biosynthesis; O-Antigen nucleotide sugar biosynthesis; Peptidoglycan biosynthesis; Glycerolipid metabolism; Inositol phosphate metabolism; Glycerophospholipid metabolism; alpha-Linolenic acid metabolism; Pyruvate metabolism; Chloroalkane and chloroalkene degradation; Naphthalene degradation; Glyoxylate and dicarboxylate metabolism; Nitrotoluene degradation; Propanoate metabolism; Butanoate metabolism; C5-Branched dibasic acid metabolism; One carbon pool by folate; Methane metabolism; Carbon fixation by Calvin cycle; Other carbon fixation pathways; Thiamine metabolism; Riboflavin metabolism; Vitamin B6 metabolism; Nicotinate and nicotinamide metabolism; Pantothenate and CoA biosynthesis; Biotin metabolism; Lipoic acid metabolism; Folate biosynthesis; Porphyrin metabolism; Terpenoid backbone biosynthesis; Pinene, camphor and geraniol degradation; Nitrogen metabolism; Sulfur metabolism; Degradation of flavonoids; Biosynthesis of various plant secondary metabolites; Biosynthesis of unsaturated fatty acids
